# Phosphotransferase system (PTS) - Listeria monocytogenes M7 (serotype 4a)
KEGG pathway lmq02060
Organism: Listeria monocytogenes M7 (serotype 4a) (Prokaryotes > Bacteria > Bacilli > Listeria)
Derived from the reference map by orthology, which does not show that the pathway is active here.
Class: Environmental Information Processing > Membrane transport

## Interactions and regulation (reference wiring, genes placed by orthology)
* Key: -> activation, -| inhibition, => induced expression, =| repressed expression, --- binding, -+- dissociation, ..> indirect effect, -/- lost interaction, ... state change.
* ptsI -> ptsH (phosphorylation)
* ptsH -> crr; bglF; the complex of treB + crr; the complex of chbC/LMM7_0034 [celB] + chbB/fabL + chbA/LMM7_1809 [celC]; cmtB/mtlA; the complex of manZ/manZ_mptD/LMM7_0024 [manZ] + manY/manY_mptC/LMM7_0023 [manY] + manX/manX_mptA/LMM7_0021 [manXa]; the complex of srlE + srlB + srlA; the complex of gatC-1/gatB-2/gatB + gatB-1/gatC-2/gatC + gatA-1/gatA-2/gatA; the complex of ulaA + ulaC + ulaB; the complex of manZ + manY + manX (phosphorylation)
* crr is linked to D-Glucose 6-phosphate (relation type not given)
* The complex of manZ/manZ_mptD/LMM7_0024 [manZ] + manY/manY_mptC/LMM7_0023 [manY] + manX/manX_mptA/LMM7_0021 [manXa] is linked to D-Mannose 6-phosphate (relation type not given)
* crr is linked to Maltose 6'-phosphate/D-Glucose 6-phosphate (relation type not given)
* The complex of manZ + manY + manX is linked to Fructoselysine 6-phosphate/Glucoselysine-6-phosphate (relation type not given)
* bglF is linked to Arbutin 6-phosphate/Salicin 6-phosphate (relation type not given)
* crr is linked to Arbutin 6-phosphate/Salicin 6-phosphate/6-Phospho-beta-D-glucosyl-(1,4)-D-glucose (relation type not given)
* crr is linked to N-Acetylmuramic acid 6-phosphate (relation type not given)
* The complex of treB + crr is linked to alpha,alpha'-Trehalose 6-phosphate (relation type not given)
* The complex of gatC-1/gatB-2/gatB + gatB-1/gatC-2/gatC + gatA-1/gatA-2/gatA is linked to Galactitol 1-phosphate (relation type not given)
* The complex of srlE + srlB + srlA is linked to Sorbitol 6-phosphate (relation type not given)
* cmtB/mtlA is linked to D-Mannitol 1-phosphate (relation type not given)
* The complex of ulaA + ulaC + ulaB is linked to L-Ascorbate 6-phosphate (relation type not given)
* The complex of chbC/LMM7_0034 [celB] + chbB/fabL + chbA/LMM7_1809 [celC] is linked to N,N'-Diacetylchitobiose 6'-phosphate/6-Phospho-beta-D-glucosyl-(1,4)-D-glucose (relation type not given)
* ptsH -> frwC group (frwC, fruA, mngA, frvBC, frwB, ptsN, frvA) (phosphorylation)
* D-Glucose is linked to crr (relation type not given)
* D-Mannose is linked to the complex of manZ/manZ_mptD/LMM7_0024 [manZ] + manY/manY_mptC/LMM7_0023 [manY] + manX/manX_mptA/LMM7_0021 [manXa] (relation type not given)
* fruK is linked to beta-D-Fructose 1,6-bisphosphate (relation type not given)
* Maltose/D-Glucose is linked to crr (relation type not given)
* Fructoselysine/Glucoselysine is linked to the complex of manZ + manY + manX (relation type not given)
* Arbutin/Salicin is linked to bglF (relation type not given)
* Arbutin/Salicin/Cellobiose is linked to crr (relation type not given)
* alpha,alpha-Trehalose is linked to the complex of treB + crr (relation type not given)
* N-Acetylmuramate is linked to crr (relation type not given)
* D-Sorbitol is linked to the complex of srlE + srlB + srlA (relation type not given)
* Galactitol is linked to the complex of gatC-1/gatB-2/gatB + gatB-1/gatC-2/gatC + gatA-1/gatA-2/gatA (relation type not given)
* Mannitol is linked to cmtB/mtlA (relation type not given)
* Ascorbate is linked to the complex of ulaA + ulaC + ulaB (relation type not given)
* Cellobiose/Chitobiose is linked to the complex of chbC/LMM7_0034 [celB] + chbB/fabL + chbA/LMM7_1809 [celC] (relation type not given)

## Genes
* ptsI (LMM7_1040): putative PTS system I component [K08483; EC 2.7.3.9]
* ptsH (LMM7_1039): putative PTS system phosphocarrier HPr component [K02784]
* crr (LMM7_1054): putative PTS system, glucose-specific IIA component [K02777; EC 2.7.1.-]
* bglF (LMM7_0027): putative PTS system, beta-glucosides specific enzyme IIABC [K02757; EC 2.7.1.-]
* treB (LMM7_1338): putative PTS system, trehalose-specific IIBC component [K02819; EC 2.7.1.201]
* cmtB (LMM7_2914): putative PTS system, mannitol-like-specific IIA component [K02798; EC 2.7.1.197]
* mtlA (LMM7_2916): putative PTS system, mannitol-like-specific IIBC component [K02800; EC 2.7.1.197]
* LMM7_1809: putative PTS system, cellobiose/beta-glucoside-specific IIA component [K02759; EC 2.7.1.196, 2.7.1.205]
* chbA (LMM7_0334): putative PTS system, cellobiose/beta-glucoside-specific IIA component [K02759; EC 2.7.1.196, 2.7.1.205]
* chbA (LMM7_0907): putative PTS system, cellobiose/beta-glucoside-specific IIA component [K02759; EC 2.7.1.196, 2.7.1.205]
* chbA (LMM7_0953): putative PTS system, cellobiose/beta-glucoside-specific IIA component [K02759; EC 2.7.1.196, 2.7.1.205]
* chbA (LMM7_2795): putative PTS system, cellobiose/beta-glucoside-specific IIA component [K02759; EC 2.7.1.196, 2.7.1.205]
* chbA (LMM7_2360): putative PTS system, cellobiose/beta-glucoside-specific IIA component [K02759; EC 2.7.1.196, 2.7.1.205]
* chbA (LMM7_2884): putative PTS system, cellobiose/beta-glucoside-specific IIA component [K02759; EC 2.7.1.196, 2.7.1.205]
* chbA (LMM7_2900): putative PTS system, cellobiose/beta-glucoside-specific IIA component [K02759; EC 2.7.1.196, 2.7.1.205]
* chbB (LMM7_0400): putative PTS system, beta-glucoside/cellobiose-specific IIB component [K02760; EC 2.7.1.196, 2.7.1.205]
* fabL (LMM7_1810): putative PTS system, cellobiose/beta-glucoside-specific IIB component [K02760; EC 2.7.1.196, 2.7.1.205]
* chbB (LMM7_0332): putative PTS system, cellobiose/beta-glucoside-specific IIB component [K02760; EC 2.7.1.196, 2.7.1.205]
* chbB (LMM7_0908): putative PTS system, cellobiose/beta-glucoside-specific IIB component [K02760; EC 2.7.1.196, 2.7.1.205]
* chbB (LMM7_0951): putative PTS system, cellobiose/beta-glucoside-specific IIB component [K02760; EC 2.7.1.196, 2.7.1.205]
* chbB (LMM7_1119): putative PTS system, cellobiose/beta-glucoside-specific IIB component [K02760; EC 2.7.1.196, 2.7.1.205]
* chbB (LMM7_2793): putative PTS system, cellobiose/beta-glucoside-specific IIB component [K02760; EC 2.7.1.196, 2.7.1.205]
* chbB (LMM7_2881): putative PTS system, cellobiose/beta-glucoside-specific IIB component [K02760; EC 2.7.1.196, 2.7.1.205]
* chbB (LMM7_2902): putative PTS system, cellobiose/beta-glucoside-specific IIB component [K02760; EC 2.7.1.196, 2.7.1.205]
* chbB (LMM7_2417): putative PTS system, cellobiose/beta-glucoside-specific IIB component [K02760; EC 2.7.1.196, 2.7.1.205]
* chbC (LMM7_0399): putative PTS system, beta-glucoside/cellobiose-specific IIC component [K02761]
* chbC (LMM7_0331): putative PTS system, cellobiose/beta-glucoside-specific IIC component [K02761]
* chbC (LMM7_0909): putative PTS system, cellobiose/beta-glucoside-specific IIC component [K02761]
* chbC (LMM7_0937): putative PTS system, cellobiose/beta-glucoside-specific IIC component [K02761]
* chbC (LMM7_0952): putative PTS system, cellobiose/beta-glucoside-specific IIC component [K02761]
* LMM7_0034: PTS system, beta-glucoside-specific, IIC component [K02761]
* chbC (LMM7_2819): putative PTS system, cellobiose/beta-glucoside-specific IIC component [K02761]
* chbC (LMM7_2794): putative PTS system, cellobiose/beta-glucoside-specific IIC component [K02761]
* chbC (LMM7_2882): putative PTS system, cellobiose/beta-glucoside-specific IIC component [K02761]
* chbC (LMM7_2903): putative PTS system, cellobiose/beta-glucoside-specific IIC component [K02761]
* manX (LMM7_2085): putative PTS system, mannose-specific IIA component [K02793; EC 2.7.1.191]
* manX (LMM7_0809): putative PTS system, mannose-specific IIA component [K02793; EC 2.7.1.191]
* LMM7_0021: PTS system, mannose/fructose/sorbose-specific IIA component [K02793; EC 2.7.1.191]
* manX_mptA (LMM7_0132): putative PTS system, glucose/mannose-specific IIAB component [K02794; EC 2.7.1.191]
* manY (LMM7_0807): putative PTS system, mannose-specific IIC component [K02795]
* LMM7_0023: PTS system, mannose/fructose/sorbose-specific IIC component [K02795]
* manY_mptC (LMM7_0133): putative PTS system, glucose/mannose-specific IIC component [K02795]
* manZ (LMM7_0806): putative PTS system, mannose-specific IID component [K02796]
* LMM7_0024: PTS system, mannose/fructose/sorbose-specific IID component [K02796]
* manZ_mptD (LMM7_0134): putative PTS system, glucose/mannose-specific IID component [K02796]
* manX (LMM7_2090): putative PTS system, mannose-specific IIB component [K19507; EC 2.7.1.-]
* manY (LMM7_2089): putative PTS system, mannose-specific IIC component [K19508]
* manZ (LMM7_2088): putative PTS system, mannose-specific IID component [K19509]
* srlB (LMM7_0572): putative PTS system, glucitol/sorbitol-specific IIA component [K02781; EC 2.7.1.198]
* srlE (LMM7_0573): putative PTS system, glucitol/sorbitol-specific IIB component [K02782; EC 2.7.1.198]
* srlA (LMM7_0574): putative PTS system, glucitol/sorbitol-specific IIC component [K02783]
* gatA-1 (LMM7_0525): putative PTS system, galacitol-specific IIA component [K02773; EC 2.7.1.200]
* gatA-2 (LMM7_2779): putative PTS system, galacitol-specific IIA component [K02773; EC 2.7.1.200]
* gatA (LMM7_2197): putative PTS system, galacitol-specific IIA component [K02773; EC 2.7.1.200]
* gatC-1 (LMM7_0529): putative PTS system, galacitol-specific IIB component [K02774; EC 2.7.1.200]
* gatB-2 (LMM7_2778): putative PTS system, galacitol-specific IIB component [K02774; EC 2.7.1.200]
* gatB (LMM7_2196): putative PTS system, galacitol-specific IIB component [K02774; EC 2.7.1.200]
* gatB-1 (LMM7_0530): putative PTS system, galacitol-specific IIC component [K02775]
* gatC-2 (LMM7_2777): putative PTS system, galacitol-specific IIC component [K02775]
* gatC (LMM7_2195): putative PTS system, galacitol-specific IIC component [K02775]
* ulaC (LMM7_2763): putative PTS system, pentitol-specific IIC component [K02821; EC 2.7.1.194]
* ulaB (LMM7_2762): putative PTS system, pentitol-specific IIB component [K02822; EC 2.7.1.194]
* ulaA (LMM7_2761): putative PTS system, pentitol-specific IIC component [K03475]
* frwC (LMM7_0426): putative PTS system, fructose-like-specific IIC component [K02770; EC 2.7.1.202]
* frwC (LMM7_0451): putative PTS system, fructose-like-specific IIC component [K02770; EC 2.7.1.202]
* fruA (LMM7_2373): putative PTS system, fructose-specific IIABC component [K02770; EC 2.7.1.202]
* fruA (LMM7_2237): putative PTS system, fructose-specific IIC component [K02770; EC 2.7.1.202]
* mngA (LMM7_2844): putative PTS system, fructose/mannose-like-specific IIABC component [K02770; EC 2.7.1.202]
* frvBC (LMM7_0388): putative PTS system, fructose-specific IIBC component [K02770; EC 2.7.1.202]
* frwB (LMM7_0425): putative PTS system, fructose-like-specific IIB component [K02769; EC 2.7.1.202]
* frwB (LMM7_2238): putative PTS system, fructose-specific IIB component [K02769; EC 2.7.1.202]
* frwB (LMM7_0450): putative PTS system, fructose-like-specific IIB component [K02769; EC 2.7.1.202]
* ptsN (LMM7_0449): putative PTS system, nitrogen regulatory IIA component [K02768; EC 2.7.1.202]
* mngA (LMM7_0424): putative PTS system, fructose/mannose-like-specific IIA component [K02768; EC 2.7.1.202]
* mngA (LMM7_2239): putative PTS system, fructose-specific IIA component [K02768; EC 2.7.1.202]
* frvA (LMM7_0387): putative PTS system, fructose-specific IIA component [K02768; EC 2.7.1.202]
* fruK (LMM7_2194): putative 1-phosphofructokinase [K00882; EC 2.7.1.56]
* fruK (LMM7_2374): fructose-1-phosphate kinase [K00882; EC 2.7.1.56]
